A KEGG organism pathway
Organism: Rhodococcus sp. PD04 (Prokaryotes > Bacteria > Actinomycetota > Rhodococcus)
Projected from a reference pathway through KEGG orthologs, so not all of it need apply to this organism.
Only part of this genome's gene assignments is listed here.

Reaction sequence 1
1) Decaprenol phosphate + UDP-N-acetyl-D-glucosamine => GlcNAc-pyrophosphoryldecaprenol. UDP-N-acetyl-D-glucosamine + Decaprenol phosphate <=> UMP + GlcNAc-pyrophosphoryldecaprenol (R12075, EC 2.7.8.35). Catalysed by UDP-GlcNAc:undecaprenyl-phosphate/decaprenyl-phosphate GlcNAc-1-phosphate transferase: U9J23_08410.
2) GlcNAc-pyrophosphoryldecaprenol + dTDP-L-rhamnose => Rhamnosyl-N-acetyl-glucosaminyl-decaprenyl diphosphate. dTDP-L-rhamnose + GlcNAc-pyrophosphoryldecaprenol <=> dTDP + Rhamnosyl-N-acetyl-glucosaminyl-decaprenyl diphosphate (R12077, EC 2.4.1.289). Catalysed by N-acetylglucosaminyl-diphospho-decaprenol L-rhamnosyltransferase: U9J23_16395.
3) Rhamnosyl-N-acetyl-glucosaminyl-decaprenyl diphosphate + UDP-alpha-D-galactofuranose => Glycolipid 3. UDP-alpha-D-galactofuranose + Rhamnosyl-N-acetyl-glucosaminyl-decaprenyl diphosphate <=> UDP + Glycolipid 3 (R12078, EC 2.4.1.287). Catalysed by rhamnopyranosyl-N-acetylglucosaminyl-diphospho-decaprenol beta-1,3/1,4-galactofuranosyltransferase: U9J23_01240.
4) Glycolipid 3 => Glycolipid 4. UDP-alpha-D-galactofuranose + Glycolipid 3 <=> UDP + Glycolipid 4 (R12079, EC 2.4.1.287). Catalysed by rhamnopyranosyl-N-acetylglucosaminyl-diphospho-decaprenol beta-1,3/1,4-galactofuranosyltransferase: U9J23_01240.
5) Glycolipid 4 => Glycolipid 5. UDP-alpha-D-galactofuranose + Glycolipid 4 <=> UDP + Glycolipid 5 (R12080, EC 2.4.1.288). Catalysed by galactofuranosylgalactofuranosylrhamnosyl-N-acetylglucosaminyl-diphospho-decaprenol beta-1,5/1,6-galactofuranosyltransferase: U9J23_01040, U9J23_01190.

Further reactions
AGP + Trehalose monomycolate => mAGP. Trehalose monomycolate + AGP <=> alpha,alpha-Trehalose + mAGP (R13278, EC 2.3.1.-). Catalysed by diacylglycerol O-acyltransferase / trehalose O-mycolyltransferase / mycolyltransferase Ag85: U9J23_01060, U9J23_04090.

Other genes on the map
U9J23_01145: galactan 5-O-arabinofuranosyltransferase [K13686; EC 2.4.2.46]
zomB (U9J23_01055): arabinofuranosyltransferase [K13687; EC 2.4.2.-]
U9J23_10470: glycosyltransferase family 87 protein [K16647; EC 2.4.2.47]
U9J23_12145: glycosyltransferase family 87 protein [K16647; EC 2.4.2.47]

Name of this pathway: Arabinogalactan biosynthesis - Mycobacterium - Rhodococcus sp. PD04
KEGG pathway rhpd00572
Class: Metabolism > Glycan biosynthesis and metabolism

Modules complete in this genome
Galactofuranan biosynthesis, decaprenyl phosphate + UDP-GlcNAc (+ dTDP-Rha/UDP-Galf) => GL-5 (M00888)
